PSTv1 (gregmedlock/psy_recon): Ubiquinone and other terpenoid-quinone biosynthesis
Organism: an organism or community that the file does not name
5 reactions and 4 genes.
The model file names no subsystems; reactions are grouped by the subsystem or pathway that their identifiers have in BiGG, VMH, KEGG or MetaCyc, so a group may be only a fragment of its pathway.

reaction | equation | compartment | EC | gene rule | PMID
L-Tyrosine:2-oxoglutarate aminotransferase | L-Tyrosine + 2-Oxoglutarate <=> p-hydroxyphenylpyruvate + L-Glutamate | cytosol | 2.6.1.1, 2.6.1.5, 2.6.1.57 | PSPTO_5339 | -
chorismate pyruvate-lyase (4-hydroxybenzoate-forming) | Chorismate => 4-Hydroxybenzoate + Pyruvate | cytosol | 4.1.3.40 | PSPTO_5475 | -
solanesyl-diphosphate:4-hydroxybenzoate nonaprenyltransferase | Solanesyl diphosphate + 4-Hydroxybenzoate <=> Nonaprenyl-4-hydroxybenzoate + PPi + H+ | cytosol | 2.5.1.39 | PSPTO_5476 | -
all-trans-octaprenyl-diphosphate:4-hydroxybenzoate 3-octaprenyltransferase | Farnesylfarnesylgeraniol + 4-Hydroxybenzoate => 3-Octaprenyl-4-hydroxybenzoate + PPi + H+ | cytosol | 2.5.1.-, 2.5.1.39 | PSPTO_5476 | -
O-Succinylbenzoate:CoA ligase (AMP-forming) | Succinylbenzoate + ATP + CoA => Succinylbenzoyl-CoA + PPi + AMP + H+ | cytosol | 6.2.1.26 | PSPTO_4097 | -

Genes: PSPTO_5339, PSPTO_5475, PSPTO_5476, PSPTO_4097